# Microbial metabolism in diverse environments - Sphingorhabdus lacus (part 2 of 2)
KEGG pathway slaa01120
Organism: Sphingorhabdus lacus (Prokaryotes > Bacteria > Alphaproteobacteria > Sphingorhabdus)
Projected from a reference pathway through KEGG orthologs, so not all of it need apply to this organism.
Only part of this genome's gene assignments is listed here.

Further reactions
L-Glutamate <=> L-Glutamyl-tRNA(Glu). tRNA(Glu) + L-Glutamate + ATP <=> L-Glutamyl-tRNA(Glu) + Diphosphate + AMP (R05578, EC 6.1.1.17). Catalysed by glutamyl-tRNA synthetase: EUU25_14410.
(S)-4-Amino-5-oxopentanoate <=> 5-Aminolevulinate. 5-Aminolevulinate <=> (S)-4-Amino-5-oxopentanoate (R02272, EC 5.4.3.8). Catalysed by glutamate-1-semialdehyde 2,1-aminomutase: EUU25_03250, EUU25_08620, EUU25_12165.
5-Aminolevulinate <=> Porphobilinogen. 2 5-Aminolevulinate <=> Porphobilinogen + 2 H2O (R00036, EC 4.2.1.24). Catalysed by porphobilinogen synthase: hemB (EUU25_00155).
Porphobilinogen <=> Hydroxymethylbilane. 4 Porphobilinogen + H2O <=> Hydroxymethylbilane + 4 Ammonia (R00084, EC 2.5.1.61). Catalysed by hydroxymethylbilane synthase: EUU25_10605.
Hydroxymethylbilane <=> Uroporphyrinogen III. Hydroxymethylbilane <=> Uroporphyrinogen III + H2O (R03165, EC 4.2.1.75). Catalysed by uroporphyrinogen-III synthase: EUU25_10600.
Uroporphyrinogen III <=> Precorrin 2. 2 S-Adenosyl-L-methionine + Uroporphyrinogen III <=> 2 S-Adenosyl-L-homocysteine + Precorrin 2 (R03194, EC 2.1.1.107). Catalysed by uroporphyrin-III C-methyltransferase / precorrin-2 dehydrogenase / sirohydrochlorin ferrochelatase: EUU25_10795; uroporphyrin-III C-methyltransferase: cobA (EUU25_01570).
Precorrin 2 <=> Sirohydrochlorin. Precorrin 2 + NAD+ <=> Sirohydrochlorin + NADH + H+ (R03947, EC 1.3.1.76). Catalysed by uroporphyrin-III C-methyltransferase / precorrin-2 dehydrogenase / sirohydrochlorin ferrochelatase: EUU25_10795.
Isocitrate <=> Glyoxylate. Isocitrate <=> Succinate + Glyoxylate (R00479, EC 4.1.3.1). Catalysed by isocitrate/methylisocitrate lyase: EUU25_04690.
3-Phospho-D-glycerate <=> 3-Phosphonooxypyruvate. 3-Phospho-D-glycerate + NAD+ <=> 3-Phosphonooxypyruvate + NADH + H+ (R01513, EC 1.1.1.95). Catalysed by D-3-phosphoglycerate dehydrogenase / 2-oxoglutarate reductase: EUU25_01700.
D-Ribose 5-phosphate <=> 5-Phospho-alpha-D-ribose 1-diphosphate. ATP + D-Ribose 5-phosphate <=> AMP + 5-Phospho-alpha-D-ribose 1-diphosphate (R01049, EC 2.7.6.1). Catalysed by ribose-phosphate pyrophosphokinase: prs (EUU25_06205), EUU25_12940.
D-Lysine <=> 6-Amino-2-oxohexanoate. D-Lysine + 2-Oxo acid <=> 6-Amino-2-oxohexanoate + D-Amino acid (R02851, EC 2.6.1.21). Catalysed by D-alanine transaminase: EUU25_07500.
L-Serine <=> O-Acetyl-L-serine. L-Serine + Acetyl-CoA <=> O-Acetyl-L-serine + CoA (R00586, EC 2.3.1.30). Catalysed by serine O-acetyltransferase: EUU25_15785.
Hydrogen sulfide + O-Acetyl-L-serine <=> Acetate + L-Cysteine. O-Acetyl-L-serine + Hydrogen sulfide <=> L-Cysteine + Acetate (R00897, EC 2.5.1.47). Catalysed by cysteine synthase: cysK (EUU25_03475), EUU25_06725.
L-Serine <=> 5,10-Methylenetetrahydromethanopterin. L-Serine + 5,6,7,8-Tetrahydromethanopterin <=> 5,10-Methylenetetrahydromethanopterin + Glycine + H2O (R09099, EC 2.1.2.1). Catalysed by glycine hydroxymethyltransferase: EUU25_05905.
2-Phospho-D-glycerate <=> 3-Phospho-D-glycerate (R01518, EC 5.4.2.11). Catalysed by 2,3-bisphosphoglycerate-dependent phosphoglycerate mutase: EUU25_11775.
alpha-D-Glucose 6-phosphate <=> beta-D-Fructose 6-phosphate (R02740, EC 5.3.1.9). Catalysed by glucose-6-phosphate isomerase: EUU25_04005.
4-Maleylacetoacetate <=> 4-Fumarylacetoacetate (R03181, EC 5.2.1.2). Catalysed by maleylacetoacetate isomerase: maiA (EUU25_00860), maiA (EUU25_07085), maiA (EUU25_08750), maiA (EUU25_08975).
Benzene-1,2,4-triol <=> 2-Maleylacetate. Benzene-1,2,4-triol + Oxygen <=> 2-Maleylacetate (R03891, EC 1.13.11.37). Catalysed by hydroxyquinol 1,2-dioxygenase: EUU25_00720.
Benzene-1,2,4-triol <=> 3-Hydroxy-cis,cis-muconate. Benzene-1,2,4-triol + Oxygen <=> 3-Hydroxy-cis,cis-muconate (R04061, EC 1.13.11.37). Catalysed by hydroxyquinol 1,2-dioxygenase: EUU25_00720.
2,5-Dihydroxybenzoate <=> Maleylpyruvate. 2,5-Dihydroxybenzoate + Oxygen <=> Maleylpyruvate (R02656, EC 1.13.11.4). Catalysed by gentisate 1,2-dioxygenase: gtdA (EUU25_00870), EUU25_08745.
3-Fumarylpyruvate <=> Fumarate + Pyruvate. 3-Fumarylpyruvate + H2O <=> Fumarate + Pyruvate (R01085, EC 3.7.1.20). Catalysed by fumarylpyruvate hydrolase: EUU25_00865, EUU25_08755.
Formate <=> CO2. Formate + NAD+ <=> H+ + CO2 + NADH (R00519, EC 1.17.1.9). Catalysed by formate dehydrogenase major subunit: EUU25_02250; formate dehydrogenase subunit delta: EUU25_02245; formate dehydrogenase subunit gamma: EUU25_02265.
p-Benzoquinone <=> 4-Nitrophenol. p-Benzoquinone + Nitrite + NADP+ + H2O <=> 4-Nitrophenol + Oxygen + NADPH + H+ (R05258, EC 1.14.13.167). Catalysed by 4-nitrocatechol/4-nitrophenol 4-monooxygenase: EUU25_00625, EUU25_00675.
S-(Hydroxymethyl)glutathione <=> S-Formylglutathione. S-(Hydroxymethyl)glutathione + NAD+ <=> S-Formylglutathione + NADH + H+ (R06983, EC 1.1.1.284). Catalysed by S-(hydroxymethyl)glutathione dehydrogenase / alcohol dehydrogenase: EUU25_02270, EUU25_08625, EUU25_13705.
S-Formylglutathione <=> Formate. S-Formylglutathione + H2O <=> Formate + Glutathione (R00527, EC 3.1.2.12). Catalysed by S-formylglutathione hydrolase: fghA (EUU25_12530).
N-Methyl-L-glutamate <=> Formaldehyde. N-Methyl-L-glutamate + Acceptor + H2O <=> L-Glutamate + Formaldehyde + Reduced acceptor (R00609, EC 1.5.99.5). Catalysed by methylglutamate dehydrogenase subunit A: EUU25_02210; methylglutamate dehydrogenase subunit B: EUU25_02205; methylglutamate dehydrogenase subunit C: EUU25_02200.
L-Aspartate 4-semialdehyde <=> (2S,4S)-4-Hydroxy-2,3,4,5-tetrahydrodipicolinate. L-Aspartate 4-semialdehyde + Pyruvate <=> (2S,4S)-4-Hydroxy-2,3,4,5-tetrahydrodipicolinate + H2O (R10147, EC 4.3.3.7). Catalysed by 4-hydroxy-tetrahydrodipicolinate synthase: EUU25_00470, EUU25_05745.
Pimeloyl-CoA <=> 6-Carboxyhex-2-enoyl-CoA. Pimeloyl-CoA + NAD+ <=> 6-Carboxyhex-2-enoyl-CoA + NADH + H+ (R05311, EC 1.3.1.62). Catalysed by pimeloyl-CoA dehydrogenase large subunit: EUU25_09615; pimeloyl-CoA dehydrogenase small subunit: EUU25_09620.
3-Hydroxypimeloyl-CoA <=> 3-Oxopimeloyl-CoA. 3-Hydroxypimeloyl-CoA + NAD+ <=> 3-Oxopimeloyl-CoA + NADH + H+ (R05305, EC 1.1.1.35). Catalysed by 3-hydroxyacyl-CoA dehydrogenase / enoyl-CoA hydratase / 3-hydroxybutyryl-CoA epimerase: EUU25_02525; 3-hydroxyacyl-CoA dehydrogenase: EUU25_08520, EUU25_14090.
3-Oxopimeloyl-CoA <=> Glutaryl-CoA. 3-Oxopimeloyl-CoA + CoA <=> Glutaryl-CoA + Acetyl-CoA (R05586, EC 2.3.1.16). Catalysed by acetyl-CoA acyltransferase: EUU25_08570, EUU25_11515, EUU25_14950.
Dimethylamine <=> Methylamine. Dimethylamine + H2O + Electron-transferring flavoprotein <=> Methylamine + Formaldehyde + Reduced electron-transferring flavoprotein (R01588, EC 1.5.8.1). Catalysed by dimethylamine/trimethylamine dehydrogenase: EUU25_06940, ndpC (EUU25_06985).
Trimethylamine <=> Dimethylamine. Trimethylamine + H2O + Electron-transferring flavoprotein <=> Dimethylamine + Formaldehyde + Reduced electron-transferring flavoprotein (R02511, EC 1.5.8.2). Catalysed by dimethylamine/trimethylamine dehydrogenase: EUU25_06940, ndpC.
Ammonia <=> L-Glutamine. ATP + L-Glutamate + Ammonia <=> ADP + Orthophosphate + L-Glutamine (R00253, EC 6.3.1.2). Catalysed by glutamine synthetase: EUU25_03235, EUU25_03255, glnA (EUU25_15680).
Acrylic acid <=> Acrylamide. Acrylic acid + Ammonia <=> Acrylamide + H2O (R05551, EC 3.5.1.4). Catalysed by amidase: EUU25_10805.
3'-Phosphoadenylyl sulfate <=> Adenylyl sulfate. 3'-Phosphoadenylyl sulfate + H2O <=> Adenylyl sulfate + Orthophosphate (R00508, EC 3.1.3.7). Catalysed by 3'(2'), 5'-bisphosphate nucleotidase: EUU25_13595.
Hydrogen sulfide <=> Polysulfide. n Hydrogen sulfide + n Quinone <=> Polysulfide + n Hydroquinone (R10152, EC 1.8.5.4). Catalysed by sulfide:quinone oxidoreductase: EUU25_10115.
3-Oxoadipate <=> 2-Maleylacetate. 3-Oxoadipate + NAD+ <=> 2-Maleylacetate + NADH + H+ (R02988, EC 1.3.1.32). Catalysed by maleylacetate reductase: EUU25_00715.
3-Oxoadipate <=> 2-Maleylacetate. 3-Oxoadipate + NADP+ <=> 2-Maleylacetate + NADPH + H+ (R02989, EC 1.3.1.32). Catalysed by maleylacetate reductase: EUU25_00715.
3-Oxoadipate <=> 3-Oxoadipyl-CoA. Succinyl-CoA + 3-Oxoadipate <=> Succinate + 3-Oxoadipyl-CoA (R02990, EC 2.8.3.6). Catalysed by 3-oxoadipate CoA-transferase, alpha subunit: EUU25_00535; 3-oxoadipate CoA-transferase, beta subunit: EUU25_00540.
Thiosulfate <=> Sulfite. Thiosulfate + Cyanide ion <=> Sulfite + Thiocyanate (R01931, EC 2.8.1.1). Catalysed by thiosulfate/3-mercaptopyruvate sulfurtransferase: sseA (EUU25_11940).
D-Glucose 1-phosphate <=> UDP-glucose. UTP + D-Glucose 1-phosphate <=> Diphosphate + UDP-glucose (R00289, EC 2.7.7.9). Catalysed by UTP--glucose-1-phosphate uridylyltransferase: galU (EUU25_01865).
UDP-glucose <=> UDP-glucuronate. UDP-glucose + H2O + 2 NAD+ <=> UDP-glucuronate + 2 NADH + 2 H+ (R00286, EC 1.1.1.22). Catalysed by UDPglucose 6-dehydrogenase: EUU25_13530.
O-Phospho-L-serine <=> L-Serine. O-Phospho-L-serine + H2O <=> L-Serine + Orthophosphate (R00582, EC 3.1.3.3). Catalysed by phosphoserine phosphatase: serB (EUU25_03440).
Ethanol <=> Acetaldehyde. Ethanol + NAD+ <=> Acetaldehyde + NADH + H+ (R00754, EC 1.1.1.1). Catalysed by alcohol dehydrogenase: EUU25_11700; S-(hydroxymethyl)glutathione dehydrogenase / alcohol dehydrogenase: EUU25_02270, EUU25_08625, EUU25_13705.
D-Fructose 1-phosphate <=> Glycerone phosphate. D-Fructose 1-phosphate <=> Glycerone phosphate + D-Glyceraldehyde (R02568, EC 4.1.2.13). Catalysed by fructose-bisphosphate aldolase, class I: EUU25_04380.
alpha-D-Glucose <=> beta-D-Glucose (R01602, EC 5.1.3.3). Catalysed by aldose 1-epimerase: EUU25_16400.
D-Glucono-1,5-lactone <=> D-Gluconic acid. D-Glucono-1,5-lactone + H2O <=> D-Gluconic acid (R01519, EC 3.1.1.17). Catalysed by gluconolactonase: EUU25_11260.
beta-D-Glucose <=> beta-D-Glucose 6-phosphate. ATP + beta-D-Glucose <=> ADP + beta-D-Glucose 6-phosphate (R01600, EC 2.7.1.2). Catalysed by glucokinase: glk (EUU25_02560).
alpha-D-Glucose <=> alpha-D-Glucose 6-phosphate. ATP + alpha-D-Glucose <=> ADP + alpha-D-Glucose 6-phosphate (R01786, EC 2.7.1.2). Catalysed by glucokinase: glk.
Pyridoxamine <=> Pyridoxal. Pyridoxamine + H2O + Oxygen <=> Pyridoxal + Ammonia + Hydrogen peroxide (R01710, EC 1.4.3.5). Catalysed by pyridoxamine 5'-phosphate oxidase: pdxH (EUU25_01465), EUU25_03725.
Pyridoxine <=> Pyridoxal. Pyridoxine + Oxygen <=> Pyridoxal + Hydrogen peroxide (R01711, EC 1.4.3.5). Catalysed by pyridoxamine 5'-phosphate oxidase: pdxH, EUU25_03725.
L-Homoserine <=> O-Phospho-L-homoserine. ATP + L-Homoserine <=> ADP + O-Phospho-L-homoserine (R01771, EC 2.7.1.39). Catalysed by homoserine kinase type II: thrB (EUU25_06795).
O-Phospho-L-homoserine <=> L-Threonine. O-Phospho-L-homoserine + H2O <=> L-Threonine + Orthophosphate (R01466, EC 4.2.3.1). Catalysed by threonine synthase: EUU25_13115.
L-Threonine <=> Glycine. L-Threonine <=> Glycine + Acetaldehyde (R00751, EC 4.1.2.48). Catalysed by threonine aldolase: EUU25_15325.
L-Homoserine <=> L-Aspartate 4-semialdehyde. L-Homoserine + NAD+ <=> L-Aspartate 4-semialdehyde + NADH + H+ (R01773, EC 1.1.1.3). Catalysed by homoserine dehydrogenase: EUU25_11960.
L-Homoserine <=> L-Aspartate 4-semialdehyde. L-Homoserine + NADP+ <=> L-Aspartate 4-semialdehyde + NADPH + H+ (R01775, EC 1.1.1.3). Catalysed by homoserine dehydrogenase: EUU25_11960.
L-Homoserine <=> O-Succinyl-L-homoserine. Succinyl-CoA + L-Homoserine <=> CoA + O-Succinyl-L-homoserine (R01777, EC 2.3.1.46). Catalysed by homoserine O-acetyltransferase/O-succinyltransferase: EUU25_04195, EUU25_14260.
Pectate <=> 4-(4-Deoxy-alpha-D-gluc-4-enuronosyl)-D-galacturonate. Pectate <=> 4-(4-Deoxy-alpha-D-gluc-4-enuronosyl)-D-galacturonate + Pectate (R02361, EC 4.2.2.2). Catalysed by pectate lyase: EUU25_13365, EUU25_13440.
epsilon-Caprolactone <=> 6-Hydroxyhexanoic acid. epsilon-Caprolactone + H2O <=> 6-Hydroxyhexanoic acid (R03751, EC 3.1.1.17). Catalysed by gluconolactonase: EUU25_11260.
N-Succinyl-LL-2,6-diaminoheptanedioate <=> LL-2,6-Diaminoheptanedioate. N-Succinyl-LL-2,6-diaminoheptanedioate + H2O <=> Succinate + LL-2,6-Diaminoheptanedioate (R02734, EC 3.5.1.18). Catalysed by succinyl-diaminopimelate desuccinylase: EUU25_01345.
LL-2,6-Diaminoheptanedioate <=> meso-2,6-Diaminoheptanedioate (R02735, EC 5.1.1.7). Catalysed by diaminopimelate epimerase: EUU25_05250.
meso-2,6-Diaminoheptanedioate <=> L-Lysine. meso-2,6-Diaminoheptanedioate <=> L-Lysine + CO2 (R00451, EC 4.1.1.20). Catalysed by diaminopimelate decarboxylase: EUU25_09745, lysA (EUU25_10790).
2-Carboxy-2,5-dihydro-5-oxofuran-2-acetate <=> 2-Oxo-2,3-dihydrofuran-5-acetate. 2-Carboxy-2,5-dihydro-5-oxofuran-2-acetate <=> 2-Oxo-2,3-dihydrofuran-5-acetate + CO2 (R03470, EC 4.1.1.44). Catalysed by 4-carboxymuconolactone decarboxylase: EUU25_00575.
D-Allose 6-phosphate <=> D-Allulose 6-phosphate (R09030, EC 5.3.1.6). Catalysed by ribose 5-phosphate isomerase B: rpiB.
3-Hydroxy-3-(4-methylpent-3-en-1-yl)glutaryl-CoA <=> 7-Methyl-3-oxo-6-octenoyl-CoA. 3-Hydroxy-3-(4-methylpent-3-en-1-yl)glutaryl-CoA <=> 7-Methyl-3-oxo-6-octenoyl-CoA + Acetate (R08090, EC 4.1.3.4). Catalysed by hydroxymethylglutaryl-CoA lyase: EUU25_14065.
7-Methyl-3-oxo-6-octenoyl-CoA <=> 5-Methylhex-4-enoyl-CoA + Acetyl-CoA. 7-Methyl-3-oxo-6-octenoyl-CoA + CoA <=> 5-Methylhex-4-enoyl-CoA + Acetyl-CoA (R08091, EC 2.3.1.16). Catalysed by acetyl-CoA acyltransferase: EUU25_08570, EUU25_11515, EUU25_14950.
(2E)-5-Methylhexa-2,4-dienoyl-CoA <=> 3-Hydroxy-5-methylhex-4-enoyl-CoA. (2E)-5-Methylhexa-2,4-dienoyl-CoA + H2O <=> 3-Hydroxy-5-methylhex-4-enoyl-CoA (R08093, EC 4.2.1.17). Catalysed by enoyl-CoA hydratase: EUU25_01235; 3-hydroxyacyl-CoA dehydrogenase / enoyl-CoA hydratase / 3-hydroxybutyryl-CoA epimerase: EUU25_02525.
3-Hydroxy-5-methylhex-4-enoyl-CoA <=> 5-Methyl-3-oxo-4-hexenoyl-CoA. 3-Hydroxy-5-methylhex-4-enoyl-CoA + NAD+ <=> 5-Methyl-3-oxo-4-hexenoyl-CoA + NADH + H+ (R08094, EC 1.1.1.35). Catalysed by 3-hydroxyacyl-CoA dehydrogenase / enoyl-CoA hydratase / 3-hydroxybutyryl-CoA epimerase: EUU25_02525.
5-Methyl-3-oxo-4-hexenoyl-CoA <=> 3-Methylcrotonyl-CoA. 5-Methyl-3-oxo-4-hexenoyl-CoA + CoA <=> 3-Methylcrotonyl-CoA + Acetyl-CoA (R08095, EC 2.3.1.16). Catalysed by acetyl-CoA acyltransferase: EUU25_08570, EUU25_11515, EUU25_14950.
2-Chloromaleylacetate <=> 2-Maleylacetate. 2-Chloromaleylacetate + NADH <=> 2-Maleylacetate + NAD+ + Cl- (R05355, EC 1.3.1.32). Catalysed by maleylacetate reductase: EUU25_00715.
O-Phospho-L-serine <=> 3-Phosphonooxypyruvate. O-Phospho-L-serine + 2-Oxoglutarate <=> 3-Phosphonooxypyruvate + L-Glutamate (R04173, EC 2.6.1.52). Catalysed by phosphoserine aminotransferase: EUU25_01695.
2,3,4,5-Tetrahydrodipicolinate <=> (2S,4S)-4-Hydroxy-2,3,4,5-tetrahydrodipicolinate. 2,3,4,5-Tetrahydrodipicolinate + NAD+ + H2O <=> (2S,4S)-4-Hydroxy-2,3,4,5-tetrahydrodipicolinate + NADH + H+ (R04198, EC 1.17.1.8). Catalysed by 4-hydroxy-tetrahydrodipicolinate reductase: EUU25_01255.
2,3,4,5-Tetrahydrodipicolinate <=> (2S,4S)-4-Hydroxy-2,3,4,5-tetrahydrodipicolinate. 2,3,4,5-Tetrahydrodipicolinate + NADP+ + H2O <=> (2S,4S)-4-Hydroxy-2,3,4,5-tetrahydrodipicolinate + NADPH + H+ (R04199, EC 1.17.1.8). Catalysed by 4-hydroxy-tetrahydrodipicolinate reductase: EUU25_01255.
Protoanemonin <=> cis-Acetylacrylate. Protoanemonin + H2O <=> cis-Acetylacrylate (R05510, EC 3.1.1.45). Catalysed by carboxymethylenebutenolidase: EUU25_01775, EUU25_07880.
2-Bromomaleylacetate <=> 2-Maleylacetate. 2-Bromomaleylacetate + NADH + H+ <=> 2-Maleylacetate + NAD+ + Bromide (R07781, EC 1.3.1.32). Catalysed by maleylacetate reductase: EUU25_00715.
2,3,4,5-Tetrahydrodipicolinate <=> N-Succinyl-2-L-amino-6-oxoheptanedioate. Succinyl-CoA + 2,3,4,5-Tetrahydrodipicolinate + H2O <=> CoA + N-Succinyl-2-L-amino-6-oxoheptanedioate (R04365, EC 2.3.1.117). Catalysed by 2,3,4,5-tetrahydropyridine-2,6-dicarboxylate N-succinyltransferase: dapD (EUU25_11405).
N-Succinyl-LL-2,6-diaminoheptanedioate <=> N-Succinyl-2-L-amino-6-oxoheptanedioate. N-Succinyl-LL-2,6-diaminoheptanedioate + 2-Oxoglutarate <=> N-Succinyl-2-L-amino-6-oxoheptanedioate + L-Glutamate (R04475, EC 2.6.1.17). Catalysed by acetylornithine/N-succinyldiaminopimelate aminotransferase: EUU25_16080.
cis-4-Carboxymethylenebut-2-en-4-olide <=> 2-Maleylacetate. cis-4-Carboxymethylenebut-2-en-4-olide + H2O <=> 2-Maleylacetate (R03893, EC 3.1.1.45). Catalysed by carboxymethylenebutenolidase: EUU25_01775, EUU25_07880.
1,2-Dichloroethane <=> 2-Chloroethanol. 1,2-Dichloroethane + H2O <=> 2-Chloroethanol + Hydrochloric acid (R05284, EC 3.8.1.5). Catalysed by haloalkane dehalogenase: EUU25_02400.
Chloroacetaldehyde <=> Chloroacetic acid. Chloroacetaldehyde + NAD+ + H2O <=> Chloroacetic acid + NADH + H+ (R05286, EC 1.2.1.3). Catalysed by aldehyde dehydrogenase (NAD+): EUU25_02295.
trans-1,3-Dichloropropene <=> trans-3-Chloro-2-propene-1-ol. trans-1,3-Dichloropropene + H2O <=> trans-3-Chloro-2-propene-1-ol + Hydrochloric acid (R05367, EC 3.8.1.5). Catalysed by haloalkane dehalogenase: EUU25_02400.
trans-3-Chloro-2-propene-1-ol <=> trans-3-Chloroallyl aldehyde. trans-3-Chloro-2-propene-1-ol + NAD+ <=> trans-3-Chloroallyl aldehyde + NADH + H+ (R05233, EC 1.1.1.1). Catalysed by alcohol dehydrogenase: EUU25_11700; S-(hydroxymethyl)glutathione dehydrogenase / alcohol dehydrogenase: EUU25_02270, EUU25_08625, EUU25_13705.
trans-3-Chloroallyl aldehyde <=> trans-3-Chloroacrylic acid. trans-3-Chloroallyl aldehyde + H2O <=> trans-3-Chloroacrylic acid + 2 H+ (R05237, EC 1.2.1.3). Catalysed by aldehyde dehydrogenase (NAD+): EUU25_02295.
cis-1,3-Dichloropropene <=> cis-3-Chloro-2-propene-1-ol. cis-1,3-Dichloropropene + H2O <=> cis-3-Chloro-2-propene-1-ol + Hydrochloric acid (R05368, EC 3.8.1.5). Catalysed by haloalkane dehalogenase: EUU25_02400.
cis-3-Chloro-2-propene-1-ol <=> cis-3-Chloroallyl aldehyde. cis-3-Chloro-2-propene-1-ol + NAD+ <=> cis-3-Chloroallyl aldehyde + NADH + H+ (R05234, EC 1.1.1.1). Catalysed by alcohol dehydrogenase: EUU25_11700; S-(hydroxymethyl)glutathione dehydrogenase / alcohol dehydrogenase: EUU25_02270, EUU25_08625, EUU25_13705.
cis-3-Chloroallyl aldehyde <=> cis-3-Chloroacrylic acid. cis-3-Chloroallyl aldehyde + H2O <=> cis-3-Chloroacrylic acid + 2 H+ (R05238, EC 1.2.1.3). Catalysed by aldehyde dehydrogenase (NAD+): EUU25_02295.
1,3,4,6-Tetrachloro-1,4-cyclohexadiene <=> 2,4,5-Trichloro-2,5-cyclohexadiene-1-ol. 1,3,4,6-Tetrachloro-1,4-cyclohexadiene + H2O <=> 2,4,5-Trichloro-2,5-cyclohexadiene-1-ol + Hydrochloric acid (R05369, EC 3.8.1.5). Catalysed by haloalkane dehalogenase: EUU25_02400.
2,4,5-Trichloro-2,5-cyclohexadiene-1-ol <=> 2,5-Dichloro-2,5-cyclohexadiene-1,4-diol. 2,4,5-Trichloro-2,5-cyclohexadiene-1-ol + H2O <=> 2,5-Dichloro-2,5-cyclohexadiene-1,4-diol + Hydrochloric acid (R05370, EC 3.8.1.5). Catalysed by haloalkane dehalogenase: EUU25_02400.
Phenylacetaldehyde <=> Phenylacetic acid. Phenylacetaldehyde + NAD+ + H2O <=> Phenylacetic acid + NADH + H+ (R02536, EC 1.2.1.39). Catalysed by phenylacetaldehyde dehydrogenase: EUU25_00690.
Benzoylacetyl-CoA <=> Benzoyl-CoA. Benzoylacetyl-CoA + CoA <=> Benzoyl-CoA + Acetyl-CoA (R05506, EC 2.3.1.16). Catalysed by acetyl-CoA acyltransferase: EUU25_08570, EUU25_11515, EUU25_14950.
3-(3-Hydroxyphenyl)propanoic acid <=> 3-(2,3-Dihydroxyphenyl)propanoate. 3-(3-Hydroxyphenyl)propanoic acid + Oxygen + NADH + H+ <=> 3-(2,3-Dihydroxyphenyl)propanoate + H2O + NAD+ (R06786, EC 1.14.13.127). Catalysed by 3-(3-hydroxy-phenyl)propionate hydroxylase: EUU25_16145.
Phenylpropanoate <=> cis-3-(Carboxy-ethyl)-3,5-cyclo-hexadiene-1,2-diol. Phenylpropanoate + Oxygen + NADH + H+ <=> cis-3-(Carboxy-ethyl)-3,5-cyclo-hexadiene-1,2-diol + NAD+ (R06782, EC 1.14.12.19). Catalysed by 3-phenylpropionate/trans-cinnamate dioxygenase ferredoxin reductase component: EUU25_07360, EUU25_08405.
cis-2-Chloro-4-carboxymethylenebut-2-en-1,4-olide <=> 2-Chloromaleylacetate. cis-2-Chloro-4-carboxymethylenebut-2-en-1,4-olide + H2O <=> 2-Chloromaleylacetate (R05511, EC 3.1.1.45). Catalysed by carboxymethylenebutenolidase: EUU25_01775, EUU25_07880.
trans-4-Carboxymethylenebut-2-en-4-olide <=> 2-Maleylacetate. trans-4-Carboxymethylenebut-2-en-4-olide + H2O <=> 2-Maleylacetate (R06838, EC 3.1.1.45). Catalysed by carboxymethylenebutenolidase: EUU25_01775, EUU25_07880.
N-Cyclohexylformamide <=> Cyclohexyl isocyanide. N-Cyclohexylformamide <=> Cyclohexyl isocyanide + H2O (R05771, EC 4.2.1.103). Catalysed by cyclohexyl-isocyanide hydratase: EUU25_15695.
Limonene-1,2-epoxide <=> Limonene-1,2-diol. Limonene-1,2-epoxide + H2O <=> Limonene-1,2-diol (R05784, EC 3.3.2.8). Catalysed by limonene-1,2-epoxide hydrolase: EUU25_08495.
2,5-Dichloro-carboxymethylenebut-2-en-4-olide <=> 2,5-Dichloro-4-oxohex-2-enedioate. 2,5-Dichloro-carboxymethylenebut-2-en-4-olide + H2O <=> 2,5-Dichloro-4-oxohex-2-enedioate (R06835, EC 3.1.1.45). Catalysed by carboxymethylenebutenolidase: EUU25_01775, EUU25_07880.
2,5-Dichloro-4-oxohex-2-enedioate <=> 2-Chloro-3-oxoadipate. 2,5-Dichloro-4-oxohex-2-enedioate + 2 NADH + 2 H+ <=> 2-Chloro-3-oxoadipate + Hydrochloric acid + 2 NAD+ (R06848, EC 1.3.1.32). Catalysed by maleylacetate reductase: EUU25_00715.
1-Hydroxymethylnaphthalene <=> 1-Naphthaldehyde. 1-Hydroxymethylnaphthalene + NAD+ <=> 1-Naphthaldehyde + NADH + H+ (R06917, EC 1.1.1.1). Catalysed by alcohol dehydrogenase: EUU25_11700; S-(hydroxymethyl)glutathione dehydrogenase / alcohol dehydrogenase: EUU25_02270, EUU25_08625, EUU25_13705.
(2-Naphthyl)methanol <=> 2-Naphthaldehyde. (2-Naphthyl)methanol + NAD+ <=> 2-Naphthaldehyde + NADH + H+ (R06927, EC 1.1.1.1). Catalysed by alcohol dehydrogenase: EUU25_11700; S-(hydroxymethyl)glutathione dehydrogenase / alcohol dehydrogenase: EUU25_02270, EUU25_08625, EUU25_13705.
2-Phenylacetamide <=> Phenylacetic acid. 2-Phenylacetamide + H2O <=> Phenylacetic acid + Ammonia (R02540, EC 3.5.1.4). Catalysed by amidase: EUU25_10805.
beta-1,2,3,4,5,6-Hexachlorocyclohexane <=> beta-2,3,4,5,6-Pentachlorocyclohexanol. beta-1,2,3,4,5,6-Hexachlorocyclohexane + H2O <=> beta-2,3,4,5,6-Pentachlorocyclohexanol + Hydrochloric acid (R07669, EC 3.8.1.5). Catalysed by haloalkane dehalogenase: EUU25_02400.
beta-2,3,4,5,6-Pentachlorocyclohexanol <=> beta-2,3,5,6-Tetrachloro-1,4-cyclohexanediol. beta-2,3,4,5,6-Pentachlorocyclohexanol + H2O <=> beta-2,3,5,6-Tetrachloro-1,4-cyclohexanediol + Hydrochloric acid (R07670, EC 3.8.1.5). Catalysed by haloalkane dehalogenase: EUU25_02400.
Benzamide <=> Benzoate. Benzamide + H2O <=> Benzoate + Ammonia (R05590, EC 3.5.1.4). Catalysed by amidase: EUU25_10805.
5-Fluoromuconolactone <=> 2-Maleylacetate. 5-Fluoromuconolactone + H2O <=> 2-Maleylacetate + Hydrofluoric acid (R08120, EC 3.1.1.45). Catalysed by carboxymethylenebutenolidase: EUU25_01775, EUU25_07880.
4-Fluoromuconolactone <=> 2-Maleylacetate. 4-Fluoromuconolactone + H2O <=> 2-Maleylacetate + Hydrofluoric acid (R08121, EC 3.1.1.45). Catalysed by carboxymethylenebutenolidase: EUU25_01775, EUU25_07880.
2,3,5-Trichlorodienelactone <=> 2,3,5-Trichloromaleylacetate. 2,3,5-Trichlorodienelactone + H2O <=> 2,3,5-Trichloromaleylacetate (R09136, EC 3.1.1.45). Catalysed by carboxymethylenebutenolidase: EUU25_01775, EUU25_07880.
2,3,5-Trichloromaleylacetate <=> 2,4-Dichloro-3-oxoadipate. 2,3,5-Trichloromaleylacetate + 2 NADH + 2 H+ <=> 2,4-Dichloro-3-oxoadipate + 2 NAD+ + Hydrochloric acid (R09137, EC 1.3.1.32). Catalysed by maleylacetate reductase: EUU25_00715.
2,3,5-Trichloromaleylacetate <=> 2,4-Dichloro-3-oxoadipate. 2,3,5-Trichloromaleylacetate + 2 NADPH + 2 H+ <=> 2,4-Dichloro-3-oxoadipate + 2 NADP+ + Hydrochloric acid (R09138, EC 1.3.1.32). Catalysed by maleylacetate reductase: EUU25_00715.
3-Chloro-2-methyldienelactone <=> 3-Chloro-2-methylmaleylacetate. 3-Chloro-2-methyldienelactone + H2O <=> 3-Chloro-2-methylmaleylacetate (R09220, EC 3.1.1.45). Catalysed by carboxymethylenebutenolidase: EUU25_01775, EUU25_07880.
2-Chloro-5-methyl-cis-dienelactone <=> 2-Chloro-5-methylmaleylacetate. 2-Chloro-5-methyl-cis-dienelactone + H2O <=> 2-Chloro-5-methylmaleylacetate (R09222, EC 3.1.1.45). Catalysed by carboxymethylenebutenolidase: EUU25_01775, EUU25_07880.
2-Chloro-5-methylmaleylacetate <=> 5-Methylmaleylacetate. 2-Chloro-5-methylmaleylacetate + NADH + H+ <=> 5-Methylmaleylacetate + NAD+ + Hydrochloric acid (R09223, EC 1.3.1.32). Catalysed by maleylacetate reductase: EUU25_00715.
5-Methylmaleylacetate <=> 2-Methyl-3-oxoadipate. 5-Methylmaleylacetate + NADH + H+ <=> 2-Methyl-3-oxoadipate + NAD+ (R09224, EC 1.3.1.32). Catalysed by maleylacetate reductase: EUU25_00715.
(4S)-Limonene-1,2-epoxide <=> (1R,2R,4S)-Limonene-1,2-diol. (4S)-Limonene-1,2-epoxide + H2O <=> (1R,2R,4S)-Limonene-1,2-diol (R09387, EC 3.3.2.8). Catalysed by limonene-1,2-epoxide hydrolase: EUU25_08495.
3,24-Dioxocholest-4-en-26-oyl-CoA <=> 3-Oxochol-4-en-24-oyl-CoA. 3,24-Dioxocholest-4-en-26-oyl-CoA + CoA <=> 3-Oxochol-4-en-24-oyl-CoA + Propanoyl-CoA (R13467, EC 2.3.1.16). Catalysed by acetyl-CoA acyltransferase: EUU25_08570, EUU25_11515, EUU25_14950.
3,22-Dioxochol-4-en-24-oyl-CoA <=> 3-Oxopregnene-20-carboxyl-CoA. 3,22-Dioxochol-4-en-24-oyl-CoA + CoA <=> 3-Oxopregnene-20-carboxyl-CoA + Acetyl-CoA (R13471, EC 2.3.1.16). Catalysed by acetyl-CoA acyltransferase: EUU25_08570, EUU25_11515, EUU25_14950.
3-[(3aS,4S,5R,7aS)-5-Hydroxy-7a-methyl-1-oxooctahydro-1H-inden-4-yl]-3-oxopropanoyl-CoA <=> (3aS,4S,5R,7aS)-5-Hydroxy-7a-methyl-1-oxooctahydro-1H-indene-4-carboxyl-CoA + Acetyl-CoA. 3-[(3aS,4S,5R,7aS)-5-Hydroxy-7a-methyl-1-oxooctahydro-1H-inden-4-yl]-3-oxopropanoyl-CoA + CoA <=> (3aS,4S,5R,7aS)-5-Hydroxy-7a-methyl-1-oxooctahydro-1H-indene-4-carboxyl-CoA + Acetyl-CoA (R13479, EC 2.3.1.16). Catalysed by acetyl-CoA acyltransferase: EUU25_08570, EUU25_11515, EUU25_14950.
9-Carboxy-6-methyl-3,7-dioxononanoyl-CoA <=> 7-Carboxy-4-methyl-5-oxoheptanoyl-CoA. 9-Carboxy-6-methyl-3,7-dioxononanoyl-CoA + CoA <=> 7-Carboxy-4-methyl-5-oxoheptanoyl-CoA + Acetyl-CoA (R13483, EC 2.3.1.16). Catalysed by acetyl-CoA acyltransferase: EUU25_08570, EUU25_11515, EUU25_14950.

Other genes on the map
EUU25_02515: CoA transferase [K01796; EC 5.1.99.4]
EUU25_08470: enoyl-CoA hydratase [K28232; EC 4.2.1.-]

Modules complete in this genome
Pentose phosphate pathway (Pentose phosphate cycle) (M00004)
Pentose phosphate pathway, oxidative phase, glucose-6P => ribulose-5P (M00006)
Pentose phosphate pathway, non-oxidative phase, fructose-6P => ribose-5P (M00007)
Entner-Doudoroff pathway, glucose-6P => glyceraldehyde-3P + pyruvate (M00008)
CAM (Crassulacean acid metabolism), dark (M00168)
CAM (Crassulacean acid metabolism), light (M00169)
